Exchange and demand reactions in Zea mays
Subsystem of v1 (niazchebuet/mazie_CH), a genome-scale metabolic model of Zea mays. It holds 85 reactions.

Boundary reactions,  Leaf, leaves the system: 160SQDG; Biomass (iRS1563).
Boundary reactions,  Bundle sheath extracellular, leaves the system: Betaine; Indole Acetate Auxin; Homo-Ser; Amino-Acids-20; 2-Ketoglutarate; Cit; Glutathione; Isochorismate; D-Sorbitol; UDP; Dihydrobiopterin; Sugar; Glycerol-3P; S-Adenosyl-L-Methionine; Adenine; Guanine; Folate; Ammonia; Ca+2; Sugar-Alcohols; Myo-Inositol; Diacylglycerol; Maltose.
Boundary reactions,  Bundle sheath extracellular, both ways: H2O; Hydrogen Sulfide; Cl-; Hn; Na+; Magnesium Cation; Oxygen; Fe+2; Orthophosphate; Diphosphate; Arsenite; Fe+3; Sulfate; K+; Alpha-D-Glucose; Metabolite C00022; Metabolite C00152; Metabolite C00049; D-Fructose; Metabolite C00124; Metabolite C00159.
Boundary reactions,  Mesophyll extracellular, leaves the system: Betaine; Indole Acetate Auxin; Homo-Ser; Amino-Acids-20; 2-Ketoglutarate; Cit; Glutathione; Isochorismate; D-Sorbitol; UDP; Dihydrobiopterin; Sugar; Glycerol-3P; S-Adenosyl-L-Methionine; Adenine; Guanine; Folate; Ammonia; Ca+2; Sugar-Alcohols; Myo-Inositol; Diacylglycerol; Maltose.
Boundary reactions,  Mesophyll plastid, leaves the system: Phenethyl Acetate.
Boundary reactions,  Mesophyll extracellular, both ways: H2O; Hydrogen Sulfide; Cl-; Hn; HCO3; Na+; Magnesium Cation; Oxygen; Fe+2; Orthophosphate; Diphosphate; CO2; Arsenite; Fe+3; K+.